Pathway: ABC transporters - Legionella pneumophila subsp. pneumophila LPE509
KEGG pathway lpu02010
Organism: Legionella pneumophila subsp. pneumophila LPE509 (Prokaryotes > Bacteria > other Gammaproteobacteria > Legionella)
Genes are placed on KEGG's reference pathway by orthology. The organism may not use every step.
Class: Environmental Information Processing > Membrane transport

## Interactions and regulation (reference wiring, genes placed by orthology)
Key: -> activation, -| inhibition, => induced expression, =| repressed expression, --- binding, -+- dissociation, ..> indirect effect, -/- lost interaction, ... state change.
Lipopolysaccharide is linked to the complex of LPE509_02439 [wzt] + LPE509_02440 [wzm] (relation type not given)
Spermidine/Putrescine is linked to the complex of LPE509_02029 [potA] + LPE509_02030 [potB] + LPE509_02031 [potC] + LPE509_02032 [potD] (relation type not given)
Lipoprotein is linked to the complex of LPE509_00806 [lolD]/LPE509_02366 [lolD] + LPE509_00805 [lolC_E_F]/LPE509_02365 [lolC_E_F] (relation type not given)
Lipopolysaccharide is linked to the complex of LPE509_02380 [lptB] + LPE509_00405 [lptG] + LPE509_00404 [lptF] (relation type not given)
Heme is linked to the complex of LPE509_02358 [ccmA] + LPE509_02357 [ccmB] + LPE509_02355 [ccmC] (relation type not given)
D-Methionine is linked to the complex of LPE509_01354 [metN] + LPE509_01353 [metI] + LPE509_01352 [metQ] (relation type not given)
Phospholipid is linked to the complex of LPE509_01132 [mlaF]/LPE509_02375 [mlaF] + LPE509_01131 [mlaE]/LPE509_02374 [mlaE] + LPE509_02372 [mlaC] + LPE509_01133 [mlaD]/LPE509_02373 [mlaD] + LPE509_02371 [mlaB] (relation type not given)
sn-Glycerol 3-phosphate is linked to the complex of LPE509_01462 [ugpC] + LPE509_01461 [ugpE] + LPE509_01460 [ugpA] + LPE509_00817 [ugpB] (relation type not given)

## Genes
LPE509_02032: ABC transporter, periplasmic spermidine putrescine-binding protein PotD [K11069]
LPE509_02031: Spermidine Putrescine ABC transporter permease component potC [K11070]
LPE509_02030: Spermidine Putrescine ABC transporter permease component PotB [K11071]
LPE509_02029: Putrescine transport ATP-binding protein PotA [K11072; EC 7.6.2.11]
LPE509_02372: putative ABC transporter, auxiliary component YrbC [K07323]
LPE509_01133: putative ABC transport system periplasmic substrate-binding protein [K02067]
LPE509_02373: putative ABC transporter, periplasmic component YrbD [K02067]
LPE509_01131: Putative ABC transport system permease protein [K02066]
LPE509_02374: putative ABC transporter, permease component YrbE [K02066]
LPE509_02371: Uncharacterized protein YrbB [K07122]
LPE509_01132: Methionine ABC transporter ATP-binding protein [K02065]
LPE509_02375: putative ABC transporter, ATP-binding protein YrbF [K02065]
LPE509_00817: Glycerol-3-phosphate ABC transporter, periplasmic glycerol-3-phosphate-binding protein [K05813]
LPE509_01460: Glycerol-3-phosphate ABC transporter, permease protein UgpA [K05814]
LPE509_01461: Glycerol-3-phosphate ABC transporter, permease protein UgpE [K05815]
LPE509_01462: Glycerol-3-phosphate ABC transporter, ATP-binding protein UgpC [K05816; EC 7.6.2.10]
LPE509_01352: Methionine ABC transporter substrate-binding protein [K02073]
LPE509_01353: Methionine ABC transporter permease protein [K02072]
LPE509_01354: Methionine ABC transporter ATP-binding protein [K02071]
LPE509_02440: ABC transporter of LPS O-antigen, Wzm [K09690]
LPE509_02439: Polysaccharide ABC transporter, ATP binding protein [K09691; EC 7.5.2.14]
LPE509_00805: Lipoprotein releasing system transmembrane protein LolE [K09808]
LPE509_02365: Lipoprotein releasing system transmembrane protein LolC [K09808]
LPE509_00806: Lipoprotein releasing system ATP-binding protein LolD [K09810; EC 7.6.2.-]
LPE509_02366: putative ATP-binding transport protein [K09810; EC 7.6.2.-]
LPE509_02354: Cytochrome c-type biogenesis protein CcmD, interacts with CcmCE [K02196]
LPE509_02355: Cytochrome c-type biogenesis protein CcmC, putative heme lyase for CcmE [K02195]
LPE509_02357: ABC transporter involved in cytochrome c biogenesis, CcmB subunit [K02194]
LPE509_02358: ABC transporter involved in cytochrome c biogenesis, ATPase component CcmA [K02193; EC 7.6.2.5]
LPE509_00404: putative permease [K07091]
LPE509_00405: putative Permease [K11720]
LPE509_02380: Lipopolysaccharide ABC transporter, ATP-binding protein LptB [K06861; EC 7.5.2.5]
LPE509_00362: Cell division protein FtsX [K09811]
LPE509_00361: Cell division transporter, ATP-binding protein FtsE [K09812]
LPE509_01368: Lipid A export ATP-binding/permease protein MsbA [K11085; EC 7.5.2.6]
LPE509_01043: ABC transporter, ATP-binding protein [K24821]
LPE509_01044: ABC transporter, ATP-binding protein [K24821]
LPE509_01687: Legionella secretion system protein B [K12541]
